AGORA2 Klebsiella pneumoniae UHKPC01: Glutamate metabolism
Organism: Klebsiella pneumoniae UHKPC01
13 reactions and 18 genes.
Reactions are grouped by the subsystem they have in other AGORA2 strains.

reaction | equation | compartment | EC | gene rule | PMID
GLUHL: D-Glutamate hydro-lyase (cyclizing) | D-Glutamate <=> 5-Oxo-D-proline + H2O | cytoplasm | - | HK56_RS20870 | -
GLUR: glutamate racemase | D-Glutamate <=> L-glutamate | cytoplasm | 5.1.1.3 | 1284811.3.975.peg | -
ALATA_L: L-Alanine Transaminase | 2-Oxoglutarate + L-alanine <=> L-glutamate + Pyruvate | cytoplasm | 2.6.1.2 | 1284811.3.1514.peg | -
G1PT: ATP:L-glutamate 1-phosphotransferase | ATP + L-glutamate + H+ <=> ADP + L-Glutamyl 1-phosphate | cytoplasm | - | HK56_RS26480 or WP_002916508.1 | -
GLNS: Glutamine Synthetase | ATP + L-glutamate + Ammonium => ADP + L-glutamine + H+ + phosphate | cytoplasm | 6.3.1.2 | 1284811.3.1057_18.peg | -
GLUN: glutaminase | L-glutamine + H2O => L-glutamate + Ammonium | cytoplasm | 1.4.1.13, 1.4.7.1, 3.5.1.2, 3.5.1.38, 4.3.3.6, 6.3.4.2, 6.3.5.2, 6.3.5.4, 6.3.5.5 | 1284811.3.1250.peg | -
GLUDC: Glutamate Decarboxylase | L-glutamate + H+ => 4-Aminobutanoate + CO2 | cytoplasm | 4.1.1.15 | WP_002916576.1 | -
ABTA: 4-aminobutyrate transaminase | 4-Aminobutanoate + 2-Oxoglutarate => L-glutamate + Succinic semialdehyde | cytoplasm | 2.6.1.19 | HK56_RS23145 or HK56_RS07990 | -
GLUDy: glutamate dehydrogenase (NADP) | L-glutamate + H2O + NADP+ <=> 2-Oxoglutarate + H+ + NADPH + Ammonium | cytoplasm | 1.4.1.4 | 1284811.3.3195_8.peg | -
GLUOX: L-Glutamate:NADP+ oxidoreductase (transaminating) | 2 L-glutamate + NADP+ <=> 2-Oxoglutarate + L-glutamine + H+ + NADPH | cytoplasm | 1.4.1.13 | HK56_RS02980 and (HK56_RS02975 or HK56_RS07295) | -
GLUSx: glutamate synthase (NADH2) | 2-Oxoglutarate + L-glutamine + H+ + NADH => 2 L-glutamate + NAD+ | cytoplasm | 1.4.1.13 | 1284811.3.3970_2.peg or 1284811.3.4838_1.peg or 1284811.3.4839_2.peg | -
P5CD: 1-pyrroline-5-carboxylate dehydrogenase | 1-Pyrroline-5-carboxylate + 2 H2O + NAD+ => L-glutamate + H+ + NADH | cytoplasm | 1.5.1.12 | HK56_RS06735 | -
PUTA3: 1-pyrroline-5-carboxylate dehydrogenase | L-Glutamate 5-semialdehyde + H2O + NAD+ => L-glutamate + 2 H+ + NADH | cytoplasm | 1.5.1.12 | HK56_RS06735 | -

Genes: HK56_RS23145, HK56_RS07990, 1284811.3.1514.peg, HK56_RS26480, WP_002916508.1, 1284811.3.1057_18.peg, WP_002916576.1, 1284811.3.3195_8.peg, HK56_RS20870, 1284811.3.1250.peg, HK56_RS02980, HK56_RS02975, HK56_RS07295, 1284811.3.975.peg, 1284811.3.3970_2.peg, 1284811.3.4838_1.peg, 1284811.3.4839_2.peg, HK56_RS06735